Pathway: Viral life cycle - HIV-1 - Arthrobacter sp. UKPF54-2
KEGG pathway artu03250
Organism: Arthrobacter sp. UKPF54-2 (Prokaryotes > Bacteria > Actinomycetota > Arthrobacter)
The steps and any description are KEGG's general ones. This genome's genes are matched to them by orthology.
Only part of this genome's gene assignments is listed here.
Class: Genetic Information Processing > Information processing in viruses

## Genes
- E7Y32_05270: peptidylprolyl isomerase [K03767; EC 5.2.1.8]
